KBase model GCF_000210915.2: D-Glutamine and D-glutamate metabolism
Organism: Halobacteriovorax marinus SJ
3 reactions and 4 genes.
The model file names no subsystems; reactions are grouped by the subsystem or pathway that their identifiers have in BiGG, VMH, KEGG or MetaCyc, so a group may be only a fragment of its pathway.

reaction | equation | compartment | EC | gene rule | PMID
rxn02286_c0: UDP-N-acetylmuramate:L-alanine ligase (ADP-forming) | ATP + L-Alanine + UDP-MurNAc => ADP + Phosphate + H+ + UDP-N-acetylmuramoyl-L-alanine | cytosol | 6.3.2.8 | BMS_RS00345 | -
rxn02008_c0: UDP-N-acetylmuramoyl-L-alanine:D-glutamate ligase(ADP-forming) | ATP + D-Glutamate + UDP-N-acetylmuramoyl-L-alanine => ADP + Phosphate + H+ + UDP-N-acetylmuramoyl-L-alanyl-D-glutamate | cytosol | 6.3.2.9 | BMS_RS00335 and BMS_RS10560 | -
rxn00193_c0: glutamate racemase | L-Glutamate <=> D-Glutamate | cytosol | 5.1.1.3 | BMS_RS07815 | -

Genes: BMS_RS00345, BMS_RS00335, BMS_RS10560, BMS_RS07815